Pathway: Metabolic pathways - Salmonella bongori serovar 48:z41:-- (part 8 of 8)
KEGG pathway sbv01100
Organism: Salmonella bongori serovar 48:z41:-- (Prokaryotes > Bacteria > Enterobacteria > Salmonella)
Projected from a reference pathway through KEGG orthologs, so not all of it need apply to this organism.

Further reactions:
ITP <=> IDP. ATP + IDP <=> ADP + ITP (R00722, EC 2.7.4.6). Catalysed by nucleoside-diphosphate kinase: N643_11200.
Ethanol <=> Acetaldehyde. Ethanol + NADP+ <=> Acetaldehyde + NADPH + H+ (R00746, EC 1.1.1.2). Catalysed by alcohol/geraniol dehydrogenase (NADP+): N643_19765.
Ethanol <=> Acetaldehyde. Ethanol + NAD+ <=> Acetaldehyde + NADH + H+ (R00754, EC 1.1.1.1). Catalysed by alcohol dehydrogenase: N643_17870; S-(hydroxymethyl)glutathione dehydrogenase / alcohol dehydrogenase: N643_07020; acetaldehyde dehydrogenase / alcohol dehydrogenase: N643_07770; alcohol dehydrogenase, propanol-preferring: adhP; alcohol dehydrogenase: N643_17870, N643_16215.
D-Sorbitol <=> D-Fructose. D-Sorbitol + NAD+ <=> D-Fructose + NADH + H+ (R00875, EC 1.1.1.14). Catalysed by L-iditol 2-dehydrogenase: N643_05435.
D-Ribose <=> D-Ribose 5-phosphate. ATP + D-Ribose <=> ADP + D-Ribose 5-phosphate (R01051, EC 2.7.1.15). Catalysed by ribokinase: N643_07315, N643_17155.
ADP-ribose <=> D-Ribose 5-phosphate. ADP-ribose + H2O <=> AMP + D-Ribose 5-phosphate (R01054, EC 3.6.1.13, 3.6.1.-). Catalysed by ADP-ribose diphosphatase: nudF (N643_13840); ADP compounds hydrolase: nudE (N643_15385).
Butanal <=> Butanoyl-CoA. Butanal + CoA + NAD+ <=> Butanoyl-CoA + NADH + H+ (R01172, EC 1.2.1.10). Catalysed by acetaldehyde dehydrogenase / alcohol dehydrogenase: N643_07770.
2-Oxosuccinamate <=> Oxaloacetate. 2-Oxosuccinamate + H2O <=> Oxaloacetate + Ammonia (R00348, EC 3.5.1.3). Catalysed by omega-amidase: N643_01265.
Acyl-[acyl-carrier protein] <=> trans-2,3-Dehydroacyl-[acyl-carrier protein]. Acyl-[acyl-carrier protein] + NADP+ <=> trans-2,3-Dehydroacyl-[acyl-carrier protein] + NADPH + H+ (R01404, EC 1.3.1.10). Catalysed by enoyl-[acyl-carrier protein] reductase I: N643_07510.
5-Methylcytosine <=> Thymine. 5-Methylcytosine + H2O <=> Thymine + Ammonia (R01411, EC 3.5.4.1). Catalysed by cytosine/creatinine deaminase: N643_14630.
D-Xylose <=> D-Xylulose (R01432, EC 5.3.1.5). Catalysed by xylose isomerase: N643_16170.
Cob(I)alamin <=> Cobamide coenzyme. ATP + Cob(I)alamin <=> Triphosphate + Cobamide coenzyme (R01492, EC 2.5.1.17). Catalysed by cob(I)alamin adenosyltransferase: N643_07620.
Deoxycytidine <=> dCMP. dCMP + H2O <=> Deoxycytidine + Orthophosphate (R01664, EC 3.1.3.5, 3.1.3.89, 3.1.3.-). Catalysed by 5'-nucleotidase: N643_02875; 5'/3'-nucleotidase: surE; 5'-deoxynucleotidase: N643_10365; pyrimidine 5'-nucleotidase: N643_20415; 5'-nucleotidase / UDP-sugar diphosphatase: ushA.
Pyridoxal <=> Pyridoxamine. Pyridoxamine + H2O + Oxygen <=> Pyridoxal + Ammonia + Hydrogen peroxide (R01710, EC 1.4.3.5). Catalysed by pyridoxamine 5'-phosphate oxidase: N643_06085.
Pyridoxal <=> Pyridoxine. Pyridoxine + Oxygen <=> Pyridoxal + Hydrogen peroxide (R01711, EC 1.4.3.5). Catalysed by pyridoxamine 5'-phosphate oxidase: N643_06085.
(R)-S-Lactoylglutathione <=> (R)-Lactate. (R)-S-Lactoylglutathione + H2O <=> Glutathione + (R)-Lactate (R01736, EC 3.1.2.6). Catalysed by hydroxyacylglutathione hydrolase: N643_01220, N643_04245.
2-Keto-D-gluconic acid <=> D-Gluconic acid. D-Gluconic acid + NADP+ <=> 2-Keto-D-gluconic acid + NADPH + H+ (R01739, EC 1.1.1.215). Catalysed by glyoxylate/hydroxypyruvate/2-ketogluconate reductase: N643_16115.
O-Acetyl-L-homoserine <=> L-Homoserine. Acetyl-CoA + L-Homoserine <=> CoA + O-Acetyl-L-homoserine (R01776, EC 2.3.1.31). Catalysed by homoserine O-succinyltransferase/O-acetyltransferase: N643_18430.
Glutathionylspermidine <=> Spermidine + Glutathione. ATP + Glutathione + Spermidine <=> ADP + Orthophosphate + Glutathionylspermidine (R01917, EC 6.3.1.8). Catalysed by glutathionylspermidine amidase/synthetase: N643_13630.
Glutathionylspermidine <=> Spermidine + Glutathione. Glutathionylspermidine + H2O <=> Glutathione + Spermidine (R01918, EC 3.5.1.78). Catalysed by glutathionylspermidine amidase/synthetase: N643_13630.
O-Acetyl-L-homoserine <=> L-Homocysteine. O-Acetyl-L-homoserine + Thiosulfate + Thioredoxin + H+ <=> L-Homocysteine + Sulfite + Thioredoxin disulfide + Acetate (R02026). Catalysed by cystathionine gamma-synthase: N643_18095.
Mannitol <=> D-Mannitol 1-phosphate. D-Mannitol 1-phosphate + H2O <=> Mannitol + Orthophosphate (R02167, EC 3.1.3.22). Catalysed by mannitol-1-/sugar-/sorbitol-6-phosphatase: N643_10375; mannitol-1-/sugar-/sorbitol-6-/2-deoxyglucose-6-phosphatase: N643_05610.
D-Mannitol 1-phosphate <=> D-Fructose 6-phosphate. D-Mannitol 1-phosphate + NAD+ <=> D-Fructose 6-phosphate + NADH + H+ (R00758, EC 1.1.1.17). Catalysed by mannitol-1-phosphate 5-dehydrogenase: N643_16275.
(S)-Lactaldehyde <=> Methylglyoxal. (S)-Lactaldehyde + NAD+ <=> Methylglyoxal + NADH + H+ (R10715, EC 1.1.1.6). Catalysed by glycerol dehydrogenase: gldA.
Nicotinamide-beta-riboside <=> Nicotinamide. Nicotinamide-beta-riboside + Orthophosphate <=> Nicotinamide + alpha-D-Ribose 1-phosphate (R02294, EC 2.4.2.1). Catalysed by purine-nucleoside phosphorylase: deoD.
Nicotinamide-beta-riboside <=> Nicotinamide D-ribonucleotide. Nicotinamide D-ribonucleotide + H2O <=> Nicotinamide-beta-riboside + Orthophosphate (R02323, EC 3.1.3.5). Catalysed by 5'-nucleotidase: N643_02875; 5'/3'-nucleotidase: surE; 5'-nucleotidase / UDP-sugar diphosphatase: ushA.
Nicotinamide D-ribonucleotide <=> NAD+. NAD+ + H2O <=> AMP + Nicotinamide D-ribonucleotide (R00103, EC 3.6.1.22, 3.6.1.9). Catalysed by NAD+ diphosphatase: nudC; nucleoside triphosphate diphosphatase: mazG.
Nicotinamide D-ribonucleotide <=> NAD+. ATP + Nicotinamide D-ribonucleotide <=> Diphosphate + NAD+ (R00137, EC 2.7.7.1, 2.7.7.18). Catalysed by nicotinate-nucleotide adenylyltransferase: N643_02750; HTH-type transcriptional regulator, transcriptional repressor of NAD biosynthesis genes: N643_20500.
Nicotinamide D-ribonucleotide <=> Nicotinate D-ribonucleotide. Nicotinamide D-ribonucleotide + H2O <=> Nicotinate D-ribonucleotide + Ammonia (R02322, EC 3.5.1.42). Catalysed by nicotinamide-nucleotide amidase: N643_11985.
Nicotinamide-beta-riboside <=> Nicotinamide D-ribonucleotide. ATP + Nicotinamide-beta-riboside <=> ADP + Nicotinamide D-ribonucleotide (R02324, EC 2.7.1.22). Catalysed by HTH-type transcriptional regulator, transcriptional repressor of NAD biosynthesis genes: N643_20500.
L-Rhamnose <=> L-Rhamnulose (R02437, EC 5.3.1.14). Catalysed by L-rhamnose isomerase: N643_17880.
L-Rhamnulose <=> L-Rhamnulose 1-phosphate. ATP + L-Rhamnulose <=> ADP + L-Rhamnulose 1-phosphate (R03014, EC 2.7.1.5). Catalysed by rhamnulokinase: rhaB.
L-Rhamnulose 1-phosphate <=> Glycerone phosphate. L-Rhamnulose 1-phosphate <=> Glycerone phosphate + (S)-Lactaldehyde (R02263, EC 4.1.2.19). Catalysed by rhamnulose-1-phosphate aldolase: N643_17875.
Deoxycytidine <=> Deoxyuridine. Deoxycytidine + H2O <=> Deoxyuridine + Ammonia (R02485, EC 3.5.4.5). Catalysed by cytidine deaminase: N643_09725.
Deoxyuridine <=> dUMP. ATP + Deoxyuridine <=> ADP + dUMP (R02099, EC 2.7.1.21). Catalysed by thymidine kinase: N643_07775.
Deoxyuridine <=> dUMP. dUMP + H2O <=> Deoxyuridine + Orthophosphate (R02102, EC 3.1.3.5, 3.1.3.89, 3.1.3.-). Catalysed by 5'-nucleotidase: N643_02875; 5'/3'-nucleotidase: surE; 5'-deoxynucleotidase: N643_10365; pyrimidine 5'-nucleotidase: N643_20415; 5'-nucleotidase / UDP-sugar diphosphatase: ushA.
Deoxyuridine <=> Uracil. Deoxyuridine + Orthophosphate <=> Uracil + 2-Deoxy-D-ribose 1-phosphate (R02484, EC 2.4.2.3, 2.4.2.4, 2.4.2.1). Catalysed by uridine phosphorylase: N643_17265, N643_17530; thymidine phosphorylase: N643_20460; purine-nucleoside phosphorylase: deoD.
(R)-Lactaldehyde <=> Methylglyoxal. (R)-Lactaldehyde + NAD+ <=> Methylglyoxal + NADH + H+ (R02527, EC 1.1.1.79). Catalysed by glyoxylate/hydroxypyruvate reductase: ghrA.
(R)-S-Lactoylglutathione <=> Methylglyoxal. (R)-S-Lactoylglutathione <=> Glutathione + Methylglyoxal (R02530, EC 4.4.1.5). Catalysed by lactoylglutathione lyase: N643_06025.
Mannitol <=> D-Mannitol 1-phosphate. Protein N(pi)-phospho-L-histidine + Mannitol <=> Protein histidine + D-Mannitol 1-phosphate (R02704, EC 2.7.1.197). Catalysed by mannitol PTS system EIIA component: N643_13175; mannitol PTS system EIICBA or EIICB component: N643_13170, N643_16270.
beta-D-Fructose 6-phosphate <=> alpha-D-Glucose 6-phosphate. alpha-D-Glucose 6-phosphate <=> beta-D-Fructose 6-phosphate (R02740, EC 5.3.1.9). Catalysed by glucose-6-phosphate isomerase: pgi.
2-Deoxy-D-ribose 1-phosphate <=> 2-Deoxy-D-ribose 5-phosphate (R02749, EC 5.4.2.7). Catalysed by phosphopentomutase: N643_20465.
2-Deoxy-D-ribose 5-phosphate <=> D-Glyceraldehyde 3-phosphate. 2-Deoxy-D-ribose 5-phosphate <=> D-Glyceraldehyde 3-phosphate + Acetaldehyde (R01066, EC 4.1.2.4). Catalysed by deoxyribose-phosphate aldolase: N643_20455.
2-Deoxy-D-ribose 5-phosphate <=> Deoxyribose. 2-Deoxy-D-ribose 5-phosphate + ADP <=> Deoxyribose + ATP (R02750, EC 2.7.1.15). Catalysed by ribokinase: N643_07315, N643_17155.
3-Oxoacyl-[acyl-carrier protein] <=> (3R)-3-Hydroxyacyl-[acyl-carrier protein]. (3R)-3-Hydroxyacyl-[acyl-carrier protein] + NADP+ <=> 3-Oxoacyl-[acyl-carrier protein] + NADPH + H+ (R02767, EC 1.1.1.100). Catalysed by 3-oxoacyl-[acyl-carrier protein] reductase: fabG.
(3R)-3-Hydroxyacyl-[acyl-carrier protein] <=> trans-2,3-Dehydroacyl-[acyl-carrier protein]. (3R)-3-Hydroxyacyl-[acyl-carrier protein] <=> trans-2,3-Dehydroacyl-[acyl-carrier protein] + H2O (R10208, EC 4.2.1.59). Catalysed by 3-hydroxyacyl-[acyl-carrier protein] dehydratase / trans-2-decenoyl-[acyl-carrier protein] isomerase: N643_04325; 3-hydroxyacyl-[acyl-carrier-protein] dehydratase: N643_01060.
UDP-N-acetylmuramoyl-L-alanine <=> UDP-N-acetylmuramoyl-L-alanyl-D-glutamate. ATP + UDP-N-acetylmuramoyl-L-alanine + D-Glutamate <=> ADP + Orthophosphate + UDP-N-acetylmuramoyl-L-alanyl-D-glutamate (R02783, EC 6.3.2.9). Catalysed by UDP-N-acetylmuramoylalanine--D-glutamate ligase: murD (N643_00545).
UDP-N-acetylmuramoyl-L-alanyl-gamma-D-glutamyl-L-lysine <=> UDPMurNAc(oyl-L-Ala-D-gamma-Glu-L-Lys-D-Ala-D-Ala). ATP + UDP-N-acetylmuramoyl-L-alanyl-gamma-D-glutamyl-L-lysine + D-Alanyl-D-alanine <=> ADP + Orthophosphate + UDPMurNAc(oyl-L-Ala-D-gamma-Glu-L-Lys-D-Ala-D-Ala) (R04573, EC 6.3.2.10). Catalysed by UDP-N-acetylmuramoyl-tripeptide--D-alanyl-D-alanine ligase: murF.
UDPMurNAc(oyl-L-Ala-D-gamma-Glu-L-Lys-D-Ala-D-Ala) <=> MurAc(oyl-L-Ala-D-gamma-Glu-L-Lys-D-Ala-D-Ala)-diphospho-undecaprenol. UDPMurNAc(oyl-L-Ala-D-gamma-Glu-L-Lys-D-Ala-D-Ala) + di-trans,poly-cis-Undecaprenyl phosphate <=> UMP + MurAc(oyl-L-Ala-D-gamma-Glu-L-Lys-D-Ala-D-Ala)-diphospho-undecaprenol (R05629, EC 2.7.8.13). Catalysed by phospho-N-acetylmuramoyl-pentapeptide-transferase: mraY.
MurAc(oyl-L-Ala-D-gamma-Glu-L-Lys-D-Ala-D-Ala)-diphospho-undecaprenol <=> Undecaprenyl-diphospho-N-acetylmuramoyl-(N-acetylglucosamine)-L-alanyl-gamma-D-glutamyl-L-lysyl-D-alanyl-D-alanine. MurAc(oyl-L-Ala-D-gamma-Glu-L-Lys-D-Ala-D-Ala)-diphospho-undecaprenol + UDP-N-acetyl-alpha-D-glucosamine <=> Undecaprenyl-diphospho-N-acetylmuramoyl-(N-acetylglucosamine)-L-alanyl-gamma-D-glutamyl-L-lysyl-D-alanyl-D-alanine + UDP (R05662, EC 2.4.1.227). Catalysed by UDP-N-acetylglucosamine--N-acetylmuramyl-(pentapeptide) pyrophosphoryl-undecaprenol N-acetylglucosamine transferase: murG.
XTP <=> Xanthosine 5'-phosphate. XTP + H2O <=> Xanthosine 5'-phosphate + Diphosphate (R02720, EC 3.6.1.66). Catalysed by XTP/dITP diphosphohydrolase: N643_13280.
Pantetheine <=> Pantetheine 4'-phosphate. ATP + Pantetheine <=> ADP + Pantetheine 4'-phosphate (R02971, EC 2.7.1.33). Catalysed by type I pantothenate kinase: N643_18245.
UDP-N-acetylmuramoyl-L-alanine <=> UDP-N-acetylmuramate. ATP + UDP-N-acetylmuramate + L-Alanine <=> ADP + Orthophosphate + UDP-N-acetylmuramoyl-L-alanine (R03193, EC 6.3.2.8). Catalysed by UDP-N-acetylmuramate--alanine ligase: murC (N643_00560).
O-Acetyl-L-homoserine <=> L-Cystathionine. O-Acetyl-L-homoserine + L-Cysteine <=> L-Cystathionine + Acetate (R03217, EC 2.5.1.48). Catalysed by cystathionine gamma-synthase: N643_18095.
2-Carboxy-2,5-dihydro-5-oxofuran-2-acetate <=> 2-Oxo-2,3-dihydrofuran-5-acetate. 2-Carboxy-2,5-dihydro-5-oxofuran-2-acetate <=> 2-Oxo-2,3-dihydrofuran-5-acetate + CO2 (R03470, EC 4.1.1.44). Catalysed by 4-carboxymuconolactone decarboxylase: N643_07245.
2',3'-Cyclic AMP <=> 3'-AMP. 2',3'-Cyclic AMP + H2O <=> 3'-AMP (R03537, EC 3.1.4.16). Catalysed by 2',3'-cyclic-nucleotide 2'-phosphodiesterase / 3'-nucleotidase: cpdB (N643_19470).
3'-AMP <=> Adenosine. 3'-AMP + H2O <=> Adenosine + Orthophosphate (R01562, EC 3.1.3.6). Catalysed by 2',3'-cyclic-nucleotide 2'-phosphodiesterase / 3'-nucleotidase: cpdB; 5'/3'-nucleotidase: surE.
2',3'-Cyclic UMP <=> 3'-UMP. 2',3'-Cyclic UMP + H2O <=> 3'-UMP (R03538, EC 3.1.4.16). Catalysed by 2',3'-cyclic-nucleotide 2'-phosphodiesterase / 3'-nucleotidase: cpdB.
3'-UMP <=> Uridine. 3'-UMP + H2O <=> Uridine + Orthophosphate (R01877, EC 3.1.3.6). Catalysed by 2',3'-cyclic-nucleotide 2'-phosphodiesterase / 3'-nucleotidase: cpdB; 5'/3'-nucleotidase: surE.
Carbamate <=> Carbamoyl phosphate. ATP + Carbamate <=> ADP + Carbamoyl phosphate (R01395, EC 2.7.2.2, 6.3.5.5). Catalysed by carbamate kinase: N643_13105, N643_19670; carbamoyl-phosphate synthase large subunit: carB; carbamoyl-phosphate synthase small subunit: N643_00245.
L-Selenocysteine <=> L-Alanine + Hydrogen selenide. L-Selenocysteine + Reduced acceptor <=> Hydrogen selenide + L-Alanine + Acceptor (R03599, EC 4.4.1.16). Catalysed by cysteine desulfurase / selenocysteine lyase: N643_05790.
Hydrogen selenide <=> Selenophosphoric acid. ATP + Hydrogen selenide + H2O <=> AMP + Selenophosphoric acid + Orthophosphate (R03595, EC 2.7.9.3). Catalysed by selenide, water dikinase: N643_05485.
Selenophosphoric acid <=> L-Selenocysteinyl-tRNA(Sec). L-Seryl-tRNA(Sec) + Selenophosphoric acid <=> L-Selenocysteinyl-tRNA(Sec) + Orthophosphate (R08219, EC 2.9.1.1). Catalysed by L-seryl-tRNA(Ser) seleniumtransferase: N643_16225, N643_19585.
Glutaminyl-tRNA <=> L-Glutamine. ATP + L-Glutamine + tRNA(Gln) <=> AMP + Diphosphate + Glutaminyl-tRNA (R03652, EC 6.1.1.18). Catalysed by glutaminyl-tRNA synthetase: N643_02900.
Phylloquinone <=> Phylloquinol. Phylloquinone + NADH + H+ <=> Phylloquinol + NAD+ (R03816, EC 1.6.5.2). Catalysed by NAD(P)H dehydrogenase (quinone): N643_04555; NAD(P)H dehydrogenase (quinone): N643_19460.
2',3'-Cyclic CMP <=> 3'-CMP. 2',3'-Cyclic CMP + H2O <=> 3'-CMP (R03929, EC 3.1.4.16). Catalysed by 2',3'-cyclic-nucleotide 2'-phosphodiesterase / 3'-nucleotidase: cpdB.
3'-CMP <=> Cytidine. 3'-CMP + H2O <=> Cytidine + Orthophosphate (R02370, EC 3.1.3.6). Catalysed by 2',3'-cyclic-nucleotide 2'-phosphodiesterase / 3'-nucleotidase: cpdB; 5'/3'-nucleotidase: surE.
3-Hydroxyisovaleryl-CoA <=> 3-Methylcrotonyl-CoA. 3-Hydroxyisovaleryl-CoA <=> 3-Methylcrotonyl-CoA + H2O (R04137, EC 4.2.1.17). Catalysed by 3-hydroxyacyl-CoA dehydrogenase / enoyl-CoA hydratase / 3-hydroxybutyryl-CoA epimerase: fadJ; 3-hydroxyacyl-CoA dehydrogenase / enoyl-CoA hydratase / 3-hydroxybutyryl-CoA epimerase / enoyl-CoA isomerase: fadB.
alpha-D-Galactosyl-(1->4)-beta-D-galactosyl-(1->4)-beta-D-glucosyl-(1<->1)-ceramide <=> Lactosylceramide. alpha-D-Galactosyl-(1->4)-beta-D-galactosyl-(1->4)-beta-D-glucosyl-(1<->1)-ceramide + H2O <=> D-Galactose + Lactosylceramide (R03618, EC 3.2.1.22). Catalysed by alpha-galactosidase: N643_18885.
(2S,3S)-3-Hydroxy-2-methylbutanoyl-CoA <=> 2-Methylacetoacetyl-CoA. (2S,3S)-3-Hydroxy-2-methylbutanoyl-CoA + NAD+ <=> 2-Methylacetoacetyl-CoA + NADH + H+ (R04203, EC 1.1.1.35). Catalysed by 3-hydroxyacyl-CoA dehydrogenase / enoyl-CoA hydratase / 3-hydroxybutyryl-CoA epimerase: fadJ; 3-hydroxyacyl-CoA dehydrogenase / enoyl-CoA hydratase / 3-hydroxybutyryl-CoA epimerase / enoyl-CoA isomerase: fadB.
(2S,3S)-3-Hydroxy-2-methylbutanoyl-CoA <=> 2-Methylbut-2-enoyl-CoA. (2S,3S)-3-Hydroxy-2-methylbutanoyl-CoA <=> 2-Methylbut-2-enoyl-CoA + H2O (R04204, EC 4.2.1.17). Catalysed by 3-hydroxyacyl-CoA dehydrogenase / enoyl-CoA hydratase / 3-hydroxybutyryl-CoA epimerase: fadJ; 3-hydroxyacyl-CoA dehydrogenase / enoyl-CoA hydratase / 3-hydroxybutyryl-CoA epimerase / enoyl-CoA isomerase: fadB.
L-Selenocysteine <=> L-Selenocystathionine. O-Phosphorylhomoserine + L-Selenocysteine <=> L-Selenocystathionine + Orthophosphate (R04944, EC 2.5.1.48). Catalysed by cystathionine gamma-synthase: N643_18095.
L-Selenocystathionine <=> Selenohomocysteine. L-Selenocystathionine + H2O <=> Selenohomocysteine + Ammonia + Pyruvate (R04941, EC 4.4.1.13). Catalysed by cysteine-S-conjugate beta-lyase: N643_13735; cysteine-S-conjugate beta-lyase: N643_06170.
Selenohomocysteine <=> L-Selenomethionine. Selenohomocysteine + 5-Methyltetrahydropteroyltri-L-glutamate <=> L-Selenomethionine + Tetrahydropteroyltri-L-glutamate (R09365, EC 2.1.1.13, 2.1.1.14). Catalysed by 5-methyltetrahydrofolate--homocysteine methyltransferase: metH; 5-methyltetrahydropteroyltriglutamate--homocysteine methyltransferase: N643_17515.
L-Selenomethionine <=> Selenomethionyl-tRNA(Met). ATP + L-Selenomethionine + tRNA(Met) <=> AMP + Diphosphate + Selenomethionyl-tRNA(Met) (R04773, EC 6.1.1.10). Catalysed by methionyl-tRNA synthetase: metG (N643_09580).
L-Selenocysteine <=> L-Selenocystathionine. O-Succinyl-L-homoserine + L-Selenocysteine <=> L-Selenocystathionine + Succinate (R04946, EC 2.5.1.48). Catalysed by cystathionine gamma-synthase: N643_18095.
2',3'-Cyclic GMP <=> Guanosine 3'-phosphate. 2',3'-Cyclic GMP + H2O <=> Guanosine 3'-phosphate (R05135, EC 3.1.4.16). Catalysed by 2',3'-cyclic-nucleotide 2'-phosphodiesterase / 3'-nucleotidase: cpdB.
Guanosine 3'-phosphate <=> Guanosine. Guanosine 3'-phosphate + H2O <=> Guanosine + Orthophosphate (R02148, EC 3.1.3.6). Catalysed by 2',3'-cyclic-nucleotide 2'-phosphodiesterase / 3'-nucleotidase: cpdB; 5'/3'-nucleotidase: surE.
trans-3-Chloroallyl aldehyde <=> trans-3-Chloro-2-propene-1-ol. trans-3-Chloro-2-propene-1-ol + NAD+ <=> trans-3-Chloroallyl aldehyde + NADH + H+ (R05233, EC 1.1.1.1). Catalysed by alcohol dehydrogenase: N643_17870; S-(hydroxymethyl)glutathione dehydrogenase / alcohol dehydrogenase: N643_07020; acetaldehyde dehydrogenase / alcohol dehydrogenase: N643_07770; alcohol dehydrogenase, propanol-preferring: adhP; alcohol dehydrogenase: N643_17870, N643_16215.
cis-3-Chloroallyl aldehyde <=> cis-3-Chloro-2-propene-1-ol. cis-3-Chloro-2-propene-1-ol + NAD+ <=> cis-3-Chloroallyl aldehyde + NADH + H+ (R05234, EC 1.1.1.1). Catalysed by alcohol dehydrogenase: N643_17870; S-(hydroxymethyl)glutathione dehydrogenase / alcohol dehydrogenase: N643_07020; acetaldehyde dehydrogenase / alcohol dehydrogenase: N643_07770; alcohol dehydrogenase, propanol-preferring: adhP; alcohol dehydrogenase: N643_17870, N643_16215.
cis-2-Chloro-4-carboxymethylenebut-2-en-1,4-olide <=> 2-Chloromaleylacetate. cis-2-Chloro-4-carboxymethylenebut-2-en-1,4-olide + H2O <=> 2-Chloromaleylacetate (R05511, EC 3.1.1.45). Catalysed by carboxymethylenebutenolidase: N643_17525.
D-Galactarate <=> 5-Dehydro-4-deoxy-D-glucarate. D-Galactarate <=> 5-Dehydro-4-deoxy-D-glucarate + H2O (R05608, EC 4.2.1.42). Catalysed by galactarate dehydratase: garD (N643_14215).
Reduced riboflavin <=> Riboflavin. Reduced riboflavin + NADP+ <=> Riboflavin + NADPH + H+ (R05707, EC 1.5.1.41). Catalysed by NAD(P)H-flavin reductase: fre.
D-Sorbitol <=> Sorbitol 6-phosphate. Protein N(pi)-phospho-L-histidine + D-Sorbitol <=> Protein histidine + Sorbitol 6-phosphate (R05820, EC 2.7.1.198). Catalysed by glucitol/sorbitol PTS system EIIA component: N643_12005; glucitol/sorbitol PTS system EIIB component: srlE (N643_12000); glucitol/sorbitol PTS system EIIC component: srlA (N643_11995).
Sorbitol 6-phosphate <=> Sorbose 1-phosphate. Sorbitol 6-phosphate + NADP+ <=> Sorbose 1-phosphate + NADPH + H+ (R03234, EC 1.1.1.-). Catalysed by L-sorbose 1-phosphate reductase: N643_13165.
Sorbitol 6-phosphate <=> D-Fructose 6-phosphate. Sorbitol 6-phosphate + NAD+ <=> D-Fructose 6-phosphate + NADH + H+ (R07133, EC 1.1.1.140). Catalysed by sorbitol-6-phosphate 2-dehydrogenase: N643_12010.
L-Allothreonine <=> Glycine. L-Allothreonine <=> Glycine + Acetaldehyde (R06171, EC 4.1.2.48). Catalysed by threonine aldolase: N643_03935.
(R)-Lipoate <=> Lipoyl-AMP. ATP + (R)-Lipoate <=> Diphosphate + Lipoyl-AMP (R07770, EC 6.3.1.20). Catalysed by lipoate---protein ligase: lplA.
4-Fluoromuconolactone <=> 2-Maleylacetate. 4-Fluoromuconolactone + H2O <=> 2-Maleylacetate + Hydrofluoric acid (R08121, EC 3.1.1.45). Catalysed by carboxymethylenebutenolidase: N643_17525.
Reduced riboflavin <=> Riboflavin. Reduced riboflavin + NAD+ <=> Riboflavin + NADH + H+ (R09750, EC 1.5.1.41). Catalysed by NAD(P)H-flavin reductase: fre.
Linamarin <=> Acetone cyanohydrin. Linamarin + H2O <=> Acetone cyanohydrin + beta-D-Glucose (R10040, EC 3.2.1.21). Catalysed by beta-glucosidase: N643_09635.
Biotin sulfoxide <=> Biotin. Biotin sulfoxide + NADPH + H+ <=> Biotin + NADP+ + H2O (R10127, EC 1.-.-.-). Catalysed by biotin/methionine sulfoxide reductase: bisC (N643_16105).
Propane-1,2-diol <=> Hydroxyacetone. Propane-1,2-diol + NAD+ <=> Hydroxyacetone + NADH + H+ (R10717, EC 1.1.1.6). Catalysed by glycerol dehydrogenase: gldA.
L-Allothreonine <=> L-2-Amino-3-oxobutanoic acid. L-Allothreonine + NADP+ <=> L-2-Amino-3-oxobutanoic acid + NADPH + H+ (R10851, EC 1.1.1.381). Catalysed by 3-hydroxy acid dehydrogenase / malonic semialdehyde reductase: N643_06405.
(S)-2-Aminobutanoate <=> 2-Oxobutanoate. (S)-2-Aminobutanoate + 2-Oxoglutarate <=> 2-Oxobutanoate + L-Glutamate (R10991, EC 2.6.1.42). Catalysed by branched-chain amino acid aminotransferase: N643_17230.
(S)-2-Aminobutanoate <=> gamma-L-Glutamyl-L-2-aminobutyrate. ATP + L-Glutamate + (S)-2-Aminobutanoate <=> ADP + Orthophosphate + gamma-L-Glutamyl-L-2-aminobutyrate (R10993, EC 6.3.2.2). Catalysed by glutamate---cysteine ligase: N643_11925.
gamma-L-Glutamyl-L-2-aminobutyrate <=> Ophthalmate. ATP + gamma-L-Glutamyl-L-2-aminobutyrate + Glycine <=> ADP + Orthophosphate + Ophthalmate (R10994, EC 6.3.2.3). Catalysed by glutathione synthase: N643_13240.
(R)-Lipoate <=> Enzyme N6-(lipoyl)lysine. ATP + (R)-Lipoate + [Lipoyl-carrier protein]-L-lysine <=> Protein N6-(lipoyl)lysine + AMP + Diphosphate (R11143, EC 6.3.1.20). Catalysed by lipoate---protein ligase: lplA.
Acyl-[acyl-carrier protein] <=> Acyl phosphate. Acyl-[acyl-carrier protein] + Orthophosphate <=> Acyl phosphate + Acyl-carrier protein (R12240, EC 2.3.1.274). Catalysed by phosphate acyltransferase: N643_04895.
(R)-Lipoate <=> Lipoylprotein. ATP + (R)-Lipoate + Glycine cleavage system H <=> Lipoylprotein + AMP + Diphosphate (R12433, EC 6.3.1.20). Catalysed by lipoate---protein ligase: lplA.
Dihydrolipoate <=> Dihydrolipoyl-AMP. ATP + Dihydrolipoate <=> Dihydrolipoyl-AMP + Diphosphate (R12434). Catalysed by lipoate---protein ligase: lplA.
Daidzin <=> Daidzein. Daidzin + H2O <=> Daidzein + beta-D-Glucose (R13051, EC 3.2.1.21). Catalysed by beta-glucosidase: N643_09635.
Acyl-[acyl-carrier protein] + Malonyl-[acyl-carrier protein] <=> 3-Oxoacyl-[acyl-carrier protein] + CO2 + Acyl-carrier protein (R02768, EC 2.3.1.179, 2.3.1.41). Catalysed by 3-oxoacyl-[acyl-carrier-protein] synthase I: N643_10555; 3-oxoacyl-[acyl-carrier-protein] synthase II: N643_04920.

Other genes on the map:
N643_03195: hypothetical protein [K00424; EC 7.1.1.7]
N643_17080: F0F1 ATP synthase subunit [K02108]
N643_17070: F0F1 ATP synthase subunit [K02109]
N643_17075: F0F1 ATP synthase subunit [K02110]
N643_17060: F0F1 ATP synthase subunit alpha [K02111; EC 7.1.2.2, 7.2.2.1]
N643_17050: F0F1 ATP synthase subunit beta [K02112; EC 7.1.2.2, 7.2.2.1]
N643_17065: F0F1 ATP synthase subunit delta [K02113]
atpC (N643_17045): F0F1 ATP synthase subunit epsilon [K02114]
N643_17055: F0F1 ATP synthase subunit gamma [K02115]
N643_01840: cytochrome O ubiquinol oxidase [K02299]
N643_01835: cytochrome O ubiquinol oxidase [K02300]
nagB (N643_02890): glucosamine-6-phosphate deaminase [K02564; EC 3.5.99.6]
N643_16415: UDP-D-galactose:(glucosyl)lipopolysaccharide-1,6-D-galactosyltransferase [K02840; EC 2.4.1.-]
N643_16380: ADP-heptose:LPS heptosyl transferase [K02841; EC 2.4.99.23]
N643_16375: ADP-heptose:LPS heptosyl transferase [K02843; EC 2.4.99.24]
N643_16385: ligase [K02847; EC 2.4.99.26]
N643_16425: lipopolysaccharide core heptose(I) kinase RfaP [K02848; EC 2.7.1.235]
N643_16435: lipopolysaccharide core heptosyltransferase RfaQ [K02849; EC 2.4.99.25]
N643_16400: lipopolysaccharide core heptose(II) kinase RfaY [K02850; EC 2.7.1.-]
N643_16410: lipopolysaccharide 1,3-galactosyltransferase [K03278; EC 2.4.1.44]
N643_16405: lipopolysaccharide 1,2-glucosyltransferase [K03279; EC 2.4.1.58]
N643_16390: lipopolysaccharide 1,2-N-acetylglucosaminetransferase [K03280; EC 2.4.1.56]
N643_09870: trimethylamine N-oxide reductase cytochrome [K03532]
N643_16885: trimethylamine N-oxide reductase cytochrome [K03532]
N643_09860: molecular chaperone TorD [K03533]
torD (N643_16875): chaperone protein TorD [K03533]
N643_00525: cell division protein FtsI [K03587; EC 3.4.16.4]
N643_08220: cell division protein FtsI [K03587; EC 3.4.16.4]
mtgA (N643_14585): monofunctional biosynthetic peptidoglycan transglycosylase [K03814; EC 2.4.99.28]
N643_04990: NADH dehydrogenase [K03885; EC 1.6.5.9]
N643_15845: FAD-dependent pyridine nucleotide-disulfide oxidoreductase [K03885; EC 1.6.5.9]
mrcB (N643_00910): bifunctional glycosyl transferase/transpeptidase [K05365; EC 2.4.99.28, 3.4.16.4]
mrcA (N643_15380): penicillin-binding protein 1a [K05366; EC 2.4.99.28, 3.4.16.4]
N643_11225: penicillin-binding protein 1C [K05367; EC 2.4.99.28]
N643_02730: penicillin-binding protein 2 [K05515; EC 3.4.16.4]
N643_08500: penicillin-binding protein 2 [K05515; EC 3.4.16.4]
N643_02710: D-alanyl-D-alanine carboxypeptidase [K07258; EC 3.4.16.4]
N643_03755: D-alanyl-D-alanine carboxypeptidase [K07258; EC 3.4.16.4]
N643_09150: D-alanyl-D-alanine carboxypeptidase [K07258; EC 3.4.16.4]
N643_14445: D-alanyl-D-alanine carboxypeptidase [K07259; EC 3.4.16.4, 3.4.21.-]
N643_17735: alpha-glucosidase [K15922; EC 3.2.1.199]
N643_10955: esterase [K21469; EC 3.4.16.4]
N643_08015: membrane protein [K22501; EC 7.1.1.7]
N643_14315: hypothetical protein [K24843]

Modules complete in this genome:
Valine/isoleucine biosynthesis, pyruvate => valine / 2-oxobutanoate => isoleucine (M00019)
Serine biosynthesis, glycerate-3P => serine (M00020)
Cysteine biosynthesis, serine => cysteine (M00021)
Shikimate pathway, phosphoenolpyruvate + erythrose-4P => chorismate (M00022)
Tryptophan biosynthesis, chorismate => tryptophan (M00023)
Phenylalanine biosynthesis, chorismate => phenylpyruvate => phenylalanine (M00024)
Tyrosine biosynthesis, chorismate => HPP => tyrosine (M00025)
Riboflavin biosynthesis, plants and bacteria, GTP => riboflavin/FMN/FAD (M00125)
Tetrahydrofolate biosynthesis, GTP => THF (M00126)
Fumarate reductase, prokaryotes (M00150)
C10-C20 isoprenoid biosynthesis, bacteria (M00364)
Histidine biosynthesis, PRPP => histidine (M00026)
Ornithine biosynthesis, glutamate => ornithine (M00028)
Thiamine biosynthesis, prokaryotes, AIR (+ DXP/tyrosine) => TMP/TPP (M00127)
Guanine ribonucleotide biosynthesis, IMP => GDP,GTP (M00050)
De novo pyrimidine biosynthesis, glutamine (+ PRPP) => UMP (M00051)
Pyrimidine ribonucleotide biosynthesis, UMP => UDP/UTP,CDP/CTP (M00052)
Deoxyribonucleotide biosynthesis, ADP/GDP/CDP/UDP => dATP/dGTP/dCTP/dUTP (M00053)
beta-Oxidation, acyl-CoA synthesis (M00086)
Polyamine biosynthesis, arginine => agmatine => putrescine => spermidine (M00133)
KDO2-lipid A biosynthesis, Raetz pathway, LpxL-LpxM type (M00060)
Glucuronate degradation, glucuronate => pyruvate + glyceraldehyde-3P (M00061)
CMP-KDO biosynthesis, ribulose-5P => CMP-KDO (M00063)
ADP-LDmanHep biosynthesis, sedoheptulose-7P => ADP-LDmanHep (M00064)
Cytochrome bd ubiquinol oxidase (M00153)
Histidine degradation, histidine => N-formiminoglutamate => glutamate (M00045)
NADH:quinone oxidoreductase, prokaryotes (M00144)
Succinate dehydrogenase, prokaryotes (M00149)
Citrate cycle, first carbon oxidation, oxaloacetate => 2-oxoglutarate (M00010)
Glycolysis, core module involving three-carbon compounds (M00002)
Gluconeogenesis, oxaloacetate => fructose-6P (M00003)
Pentose phosphate pathway (Pentose phosphate cycle) (M00004)
PRPP biosynthesis, ribose-5P => PRPP (M00005)
Pentose phosphate pathway, oxidative phase, glucose-6P => ribulose-5P (M00006)
Glycolysis (Embden-Meyerhof pathway), glucose => pyruvate (M00001)
NAD biosynthesis, aspartate => quinolinate => NAD (M00115)
Ubiquinone biosynthesis, prokaryotes, chorismate (+ polyprenyl-PP) => ubiquinol (M00117)
Glutathione biosynthesis, glutamate => glutathione (M00118)
Pantothenate biosynthesis, valine/L-aspartate => pantothenate (M00119)
Pentose phosphate pathway, non-oxidative phase, fructose-6P => ribose-5P (M00007)
Entner-Doudoroff pathway, glucose-6P => glyceraldehyde-3P + pyruvate (M00008)
Proline biosynthesis, glutamate => proline (M00015)
Methionine biosynthesis, aspartate => homoserine => methionine (M00017)
Threonine biosynthesis, aspartate => homoserine => threonine (M00018)
Coenzyme A biosynthesis, pantothenate => CoA (M00120)
Biotin biosynthesis, pimeloyl-ACP/CoA => biotin (M00123)
C5 isoprenoid biosynthesis, non-mevalonate pathway (M00096)
Assimilatory sulfate reduction, sulfate => H2S (M00176)
UDP-Glc biosynthesis, Glc => UDP-Glc (M00549)
Ascorbate degradation, ascorbate => D-xylulose-5P (M00550)
Glycine cleavage system (M00621)
Galactose degradation, Leloir pathway, galactose => alpha-D-glucose-1P (M00632)
Und-P-alpha-L-Ara4N biosynthesis, UDP-Glc => UDP-L-Ara4FN => Und-P-alpha-L-Ara4N (M00761)
Cytochrome o ubiquinol oxidase (M00417)
UDP-Gal biosynthesis, Gal => UDP-Gal (M00554)
Dissimilatory nitrate reduction, nitrate => ammonia (M00530)
Trehalose biosynthesis, D-glucose-1P => trehalose (M00565)
Isoleucine biosynthesis, threonine => 2-oxobutanoate => isoleucine (M00570)
Pimeloyl-ACP biosynthesis, BioC-BioH pathway, malonyl-ACP => pimeloyl-ACP (M00572)
Galacturonate degradation, bacteria, galacturonate => pyruvate + glyceraldehyde-3P (M00631)
F-type ATPase, prokaryotes and chloroplasts (M00157)
Phosphate acetyltransferase-acetate kinase pathway, acetyl-CoA => acetate (M00579)
Leucine biosynthesis, 2-oxoisovalerate => 2-oxoisocaproate (M00432)
Fatty acid biosynthesis, initiation (M00082)
Fatty acid biosynthesis, elongation (M00083)
CAM (Crassulacean acid metabolism), dark (M00168)
Pyruvate oxidation, pyruvate => acetyl-CoA (M00307)
beta-Oxidation (M00087)
Phosphatidylethanolamine (PE) biosynthesis, PA => PS => PE (M00093)
Arginine biosynthesis, ornithine => arginine (M00844)
Glycogen degradation, glycogen => glucose-6P (M00855)
Glycogen biosynthesis, glucose-1P => glycogen/starch (M00854)
Arginine succinyltransferase pathway, arginine => glutamate (M00879)
Lipoic acid biosynthesis, plants and bacteria, octanoyl-ACP => dihydrolipoyl-E2/H (M00881)
Molybdenum cofactor biosynthesis, GTP => molybdenum cofactor (M00880)
Pyrimidine deoxyribonucleotide biosynthesis, UDP => dTTP (M00938)
CMP-Neu5Ac biosynthesis, bacteria, UDP-GlcNAc => CMP-Neu5Ac (M00922)
UDP-L-FucNAc biosynthesis, UDP-GlcNAc => UDP-L-FucNAc (M00923)
Proline degradation, proline => glutamate (M00970)
Lysine degradation, bacteria, L-lysine => succinate (M00956)
UDP-GlcNAc biosynthesis, prokaryotes, Fru-6P => UDP-GlcNAc (M00909)
Thiamine salvage pathway, HMP/HET => TMP (M00899)
Ubiquinone biosynthesis, O2-independent, prokaryotes, chorismate (+ polyprenyl-PP) => ubiquinol (M00989)
UDP-MurNAc biosynthesis, Fru-6P => UDP-MurNAc (M00995)
GDP-L-Fuc biosynthesis, GDP-Man => GDP-L-Fuc (M01016)
PreQ1 biosynthesis, GTP => 7-Aminomethyl-7-deazaguanine (M00988)
Sulfoquinovose degradation, sulfoglycolytic Embden-Meyerhof pathway, beta-sulfoquinovose => (S)-DHPS (M01049)
UDP-ManNAcA biosynthesis, UDP-GlcNAc => UDP-ManNAcA (M01014)
dTDP-D-Fuc4NAc biosynthesis, Glc-1P => dTDP-D-Fuc4NAc (M01025)
Methylcitrate cycle (M00982)
GDP-Man biosynthesis, Fru-6P => GDP-Man (M01000)
